One subsystem of paer (cdanielmachado/carveme), a genome-scale metabolic model of Pseudomonas aeruginosa PAO1: 8 reactions and 17 genes.
The model file names no subsystems; reactions are grouped by the subsystem or pathway that their identifiers have in BiGG, VMH, KEGG or MetaCyc, so a group may be only a fragment of its pathway.

1. Glycolaldehyde dehydrogenase, EC 1.2.1.21
   Glycolaldehyde + H2O + Nicotinamide adenine dinucleotide → Glycolate + 2 H+ + Nicotinamide adenine dinucleotide - reduced  (cytosol)
   Genes: PA2125 or PA3504 or PA4899

2. 2-amino-4-hydroxy-6-hydroxymethyldihydropteridine diphosphokinase
   ATP + 2 Amino 4 hydroxy 6 hydroxymethyl 7 8 dihydropteridine → AMP + H+ + 2 Amino 4 hydroxy 6 hydroxymethyl 7 8 dihydropteridine diphosphate C7H8N5O8P2  (cytosol)
   Genes: folK

3. Dihydropteroate synthase, EC 2.5.1.15
   4-Aminobenzoate + 2 Amino 4 hydroxy 6 hydroxymethyl 7 8 dihydropteridine diphosphate C7H8N5O8P2 → Dihydropteroate + Diphosphate  (cytosol)
   Genes: folP

4. Formyltetrahydrofolate deformylase, EC 3.5.1.10
   10-Formyltetrahydrofolate + H2O → Formate + H+ + 5,6,7,8-Tetrahydrofolate  (cytosol)
   Genes: purU1 or purU2

5. Glycine Cleavage System, EC 2.1.2.10
   Glycine + Nicotinamide adenine dinucleotide + 5,6,7,8-Tetrahydrofolate → CO2 + 5,10-Methylenetetrahydrofolate + Nicotinamide adenine dinucleotide - reduced + Ammonium  (cytosol)
   Genes: PA4796 or (lpdG and gcvT2 and gcvP2 and gcvH2) or (lpdG and gcvP1 and gcvH1 and gcvT1)

6. Methylenetetrahydrofolate dehydrogenase (NADP), EC 1.5.1.5
   5,10-Methylenetetrahydrofolate + Nicotinamide adenine dinucleotide phosphate ⇌ 5,10-Methenyltetrahydrofolate + Nicotinamide adenine dinucleotide phosphate - reduced  (cytosol)
   Genes: folD

7. Methenyltetrahydrofolate cyclohydrolase, EC 3.5.4.9
   H2O + 5,10-Methenyltetrahydrofolate ⇌ 10-Formyltetrahydrofolate + H+  (cytosol)
   Genes: folD

8. 5 10 methylenetetrahydrofolatereductase  NADPH, EC 1.5.1.20
   2 H+ + 5,10-Methylenetetrahydrofolate + Nicotinamide adenine dinucleotide phosphate - reduced → 5-Methyltetrahydrofolate + Nicotinamide adenine dinucleotide phosphate  (cytosol)
   Genes: metF

Genes: folP, purU1, purU2, PA2125, PA3504, PA4899, PA4796, lpdG, gcvT2, gcvP2, gcvH2, gcvP1, gcvH1, gcvT1, folK, folD, metF

Subsystem: Folate Metabolism